Path2Models BMID000000142065: Xylene degradation
Organism: Lactobacillus fermentum (strain CECT 5716)
4 reactions and 2 genes.
The model assigns no subsystems; reactions are grouped by the KEGG pathway of their KEGG reaction, so a group may be only a fragment of its pathway. Arrows are two-way because the pipeline did not curate directions.

- H(+) + NADH(2-) + acetyl-CoA(4-) ⇌ CoA + acetaldehyde + NAD(+) in the intracellular. acetaldehyde:NAD+ oxidoreductase (CoA-acetylating) (EC 1.2.1.10), encoded by LC40_0201.
- H(+) + NADH(2-) + p-tolualdehyde ⇌ 4-methylbenzyl alcohol + NAD(+) in the intracellular. 4-Methylbenzyl alcohol:NAD+ oxidoreductase (EC 1.1.1.90), encoded by LC40_0525.
- H(+) + NADH(2-) + m-tolualdehyde ⇌ 3-methylbenzyl alcohol + NAD(+) in the intracellular. R05347 (EC 1.1.1.90), encoded by LC40_0525.
- H(+) + NADH(2-) + o-tolualdehyde ⇌ 2-Methylbenzyl alcohol + NAD(+) in the intracellular. R05348 (EC 1.1.1.90), encoded by LC40_0525.